One subsystem of AGORA2 Alcaligenes faecalis subsp faecalis NCIB 8687, a genome-scale metabolic model of Alcaligenes faecalis subsp faecalis NCIB 8687, version 2.01: 30 reactions and 16 genes.

1. 3-deoxy-D-manno-octulosonic-acid 8-phosphate synthease, reversible, EC 2.5.1.55
   D-Arabinose 5-phosphate + H2O + Phosphoenolpyruvate <-> 3-Deoxy-D-manno-octulosonate 8-phosphate + phosphate  (cytosol)
   Genes: g.24921.CDS.427

2. 3-deoxy-manno-octulosonate-8-phosphatase, EC 3.1.3.45
   H2O + 3-Deoxy-D-manno-octulosonate 8-phosphate -> 3-Deoxy-D-manno-2-octulosonate + phosphate  (cytosol)
   Genes: g.24921.CDS.1312

3. 3-deoxy-manno-octulosonate cytidylyltransferase, EC 2.7.7.38
   CTP + 3-Deoxy-D-manno-2-octulosonate -> CMP-3-deoxy-D-manno-octulosonate + Diphosphate  (cytosol)
   Genes: ((g.24921.CDS.1897)) or ((g.24921.CDS.524))

4. 3-deoxy-D-manno-octulosonic acid transferase, EC 2.4.99.13
   CMP-3-deoxy-D-manno-octulosonate + KDO-lipid IV(A) <-> CMP + H+ + KDO(2)-lipid IV(A)  (cytosol)
   Genes: g.24921.CDS.3004

5. Endotoxin Synthesis (lauroyl transferase), EC 2.3.1.-
   Dodecanoyl-ACP (n-C12:0ACP) + KDO(2)-lipid IV(A) -> acyl carrier protein + KDO(2)-lipid IV(A) with laurate  (cytosol)
   Genes: g.24921.CDS.2286 or g.24921.CDS.2632

6. Endotoxin Synthesis (myristoyl transferase), EC 2.3.1.-
   KDO(2)-lipid IV(A) with laurate + Myristoyl-ACP (n-C14:0ACP) -> acyl carrier protein + KDO(2)-lipid (A)  (cytosol)

7. heptosyltransferase I (LPS core synthesis), EC 2.4.1.-
   ADP-L-glycero-D-manno-heptose + KDO(2)-lipid (A) -> ADP + H+ + heptosyl-kdo2-lipidA  (cytosol)
   Genes: g.24921.CDS.3257

8. heptosyltransferase II (LPS core synthesis), EC 2.4.1.-
   ADP-L-glycero-D-manno-heptose + heptosyl-kdo2-lipidA -> ADP + H+ + heptosyl-heptosyl-kdo2-lipidA  (cytosol)
   Genes: g.24921.CDS.1017

9. LPS heptose kinase I (LPS core synthesis), EC 2.7.1.166
   ATP + heptosyl-heptosyl-kdo2-lipidA -> ADP + H+ + phospho-heptosyl-heptosyl-kdo2-lipidA  (cytosol)

10. heptosyltransferase III (LPS core synthesis), EC 2.4.1.-
   ADP-L-glycero-D-manno-heptose + phospho-heptosyl-heptosyl-kdo2-lipidA -> ADP + H+ + heptosyl-phospho-heptosyl-heptosyl-kdo2-lipidA  (cytosol)

11. LPS heptose kinase II (LPS core synthesis), EC 2.7.1.167
   ATP + heptosyl-phospho-heptosyl-heptosyl-kdo2-lipidA -> ADP + H+ + phospho-heptosyl-phospho-heptosyl-heptosyl-kdo2-lipidA  (cytosol)

12. 3-deoxy-D-manno-octulosonic acid transferase III (LPS core biosynthesis), EC 2.4.99.12
   CMP-3-deoxy-D-manno-octulosonate + phospho-heptosyl-phospho-heptosyl-heptosyl-kdo2-lipidA -> CMP + H+ + kdo-phospho-heptosyl-phospho-heptosyl-heptosyl-kdo2-lipidA  (cytosol)

13. rhamnosyltransferase I (LPS core biosynthesis), EC 2.4.1.-
   dTDP-L-rhamnose + kdo-phospho-heptosyl-phospho-heptosyl-heptosyl-kdo2-lipidA -> dTDP + H+ + inner core oligosaccharide lipid A (E coli)  (cytosol)

14. glucosyltransferase I (LPS core synthesis), EC 2.4.1.-
   inner core oligosaccharide lipid A (E coli) + UDPglucose -> glucosyl-inner core oligosaccharide lipid A + H+ + UDP  (cytosol)

15. galactosyltransferase I (LPS core synthesis), EC 2.4.1.-
   glucosyl-inner core oligosaccharide lipid A + UDPglucose -> galactosyl-glucosyl-inner core oligosaccharide lipid A + H+ + UDP  (cytosol)

16. glucosyltransferase II (LPS core synthesis), EC 2.4.1.-
   galactosyl-glucosyl-inner core oligosaccharide lipid A + UDPglucose -> glucosyl-galactosyl-glucosyl-inner core oligosaccharide lipid A + H+ + UDP  (cytosol)

17. glucosyltransferase III (LPS core synthesis), EC 2.4.1.-
   glucosyl-galactosyl-glucosyl-inner core oligosaccharide lipid A + UDPglucose -> glucosyl-glucosyl-galactosyl-glucosyl-inner core oligosaccharide lipid A + H+ + UDP  (cytosol)

18. heptosyltransferase IV (LPS core synthesis), EC 2.4.1.56
   ADP-L-glycero-D-manno-heptose + glucosyl-glucosyl-galactosyl-glucosyl-inner core oligosaccharide lipid A -> ADP + core oligosaccharide lipid A + H+  (cytosol)

19. 3-deoxy-D-manno-octulosonic acid transferase, EC 2.4.99.12
   CMP-3-deoxy-D-manno-octulosonate + 2,3,23-Tetrakis(beta-hydroxymyristoyl)-D-glucosaminyl-1,6-beta-D-glucosamine 1,4-bisphosphate -> CMP + H+ + KDO-lipid IV(A)  (cytosol)
   Genes: g.24921.CDS.3004

20. sedoheptulose 7-phosphate isomerase (reversible), EC 5.3.1.-
   Sedoheptulose 7-phosphate <-> D-Glycero-D-manno-heptose 7-phosphate  (cytosol)

21. D-glycero-D-manno-heptose 7-phosphate kinase, EC 2.7.1.167, 2.7.7.70
   ATP + D-Glycero-D-manno-heptose 7-phosphate -> ADP + D-Glycero-D-manno-heptose 1,7-bisphosphate + H+  (cytosol)

22. D-glycero-D-manno-heptose 1,7-bisphosphate phosphatase, EC 3.1.3.82, 3.1.3.83
   D-Glycero-D-manno-heptose 1,7-bisphosphate + H2O -> D-Glycero-D-manno-heptose 1-phosphate + phosphate  (cytosol)

23. D-glycero-D-manno-hepose 1-phosphate adenyltransferase, EC 2.7.1.167, 2.7.7.70
   ATP + D-Glycero-D-manno-heptose 1-phosphate + H+ -> ADP-D-glycero-D-manno-heptose + Diphosphate  (cytosol)

24. ADP-D-glycero-D-manno-heptose epimerase, EC 5.1.3.20
   ADP-D-glycero-D-manno-heptose -> ADP-L-glycero-D-manno-heptose  (cytosol)
   Genes: g.24921.CDS.873

25. dTDP-4-dehydrorhamnose reductase, reversible, EC 1.1.1.133
   dTDP-4-dehydro-6-deoxy-L-mannose(2-) + H+ + NADPH <-> dTDP-L-rhamnose + NADP+  (cytosol)
   Genes: ((g.24921.CDS.2992)) or ((g.24921.CDS.2992))

26. UDP-3-O-acetylglucosamine deacetylase, EC 3.5.1.108
   H2O + UDP-3-O-(3-hydroxytetradecanoyl)-N-acetylglucosamine -> Acetate + UDP-3-O-(3-hydroxytetradecanoyl)-D-glucosamine  (cytosol)
   Genes: g.24921.CDS.1939

27. UDP-3-O-(3-hydroxymyristoyl)glucosamine acyltransferase, EC 2.3.1.191
   (R)-3-Hydroxytetradecanoyl-[acyl-carrier protein] + UDP-3-O-(3-hydroxytetradecanoyl)-D-glucosamine -> acyl carrier protein + H+ + UDP-2,3-bis(3-hydroxytetradecanoyl)glucosamine  (cytosol)
   Genes: g.24921.CDS.457

28. Lipid A disaccaride synthase, EC 2.4.1.182
   2,3-Bis(3-hydroxytetradecanoyl)-beta-D-glucosaminyl 1-phosphate + UDP-2,3-bis(3-hydroxytetradecanoyl)glucosamine -> H+ + Lipid A Disaccharide + UDP  (cytosol)
   Genes: g.24921.CDS.629

29. Tetraacyldisaccharide 4kinase, EC 2.7.1.130
   ATP + Lipid A Disaccharide -> ADP + H+ + 2,3,23-Tetrakis(beta-hydroxymyristoyl)-D-glucosaminyl-1,6-beta-D-glucosamine 1,4-bisphosphate  (cytosol)
   Genes: g.24921.CDS.1387

30. UDP-sugar hydrolase, EC 3.6.1.45
   H2O + UDP-2,3-bis(3-hydroxytetradecanoyl)glucosamine -> 2 H+ + 2,3-Bis(3-hydroxytetradecanoyl)-beta-D-glucosaminyl 1-phosphate + UMP  (cytosol)
   Genes: g.24921.CDS.1616

Subsystem: Lipopolysaccharide biosynthesis